iG2583_1286 (pascalaldo/bigg_models_data): Transport, Inner Membrane (part 2 of 2)
Organism: an organism or community that the file does not name
330 reactions and 236 genes.
The model file names no subsystems; reactions are grouped by the subsystem or pathway that their identifiers have in BiGG, VMH, KEGG or MetaCyc, so a group may be only a fragment of its pathway.

169. D-Malate transport via proton symport (2 H) (periplasm)
   2 H+ [periplasm] + D-Malate [periplasm] => 2 H+ [cytosol] + D-Malate [cytosol]
   Genes: G2583_4264

170. maltohexaose transport via ABC system (periplasm)
   ATP [cytosol] + H2O [cytosol] + Maltohexaose [periplasm] => ADP [cytosol] + H+ [cytosol] + Maltohexaose [cytosol] + Phosphate [cytosol]
   Genes: G2583_4859 and G2583_4858 and G2583_4857 and G2583_4860

171. maltopentaose transport via ABC system (periplasm)
   ATP [cytosol] + H2O [cytosol] + Maltopentaose [periplasm] => ADP [cytosol] + H+ [cytosol] + Maltopentaose [cytosol] + Phosphate [cytosol]
   Genes: G2583_4859 and G2583_4858 and G2583_4857 and G2583_4860

172. Maltotriose transport via ABC system (periplasm), EC 3.6.3
   ATP [cytosol] + H2O [cytosol] + Maltotriose [periplasm] => ADP [cytosol] + H+ [cytosol] + Maltotriose [cytosol] + Phosphate [cytosol]
   Genes: G2583_4859 and G2583_4858 and G2583_4857 and G2583_4860

173. maltotetraose transport via ABC system (periplasm), EC 3.6.3
   ATP [cytosol] + H2O [cytosol] + Maltotetraose [periplasm] => ADP [cytosol] + H+ [cytosol] + Maltotetraose [cytosol] + Phosphate [cytosol]
   Genes: G2583_4859 and G2583_4858 and G2583_4857 and G2583_4860

174. maltose transport via ABC system (periplasm), EC 3.6.3.19
   ATP [cytosol] + H2O [cytosol] + Maltose [periplasm] => ADP [cytosol] + H+ [cytosol] + Maltose [cytosol] + Phosphate [cytosol]
   Genes: G2583_4859 and G2583_4858 and G2583_4857 and G2583_4860

175. maltose transport via PEP:Pyr PTS (periplasm)
   Maltose [periplasm] + Phosphoenolpyruvate [cytosol] => Maltose 6'-phosphate [cytosol] + Pyruvate [cytosol]
   Genes: G2583_2949 and G2583_2015 and G2583_2947 and G2583_2948

176. Mannose-6-phosphate transport via phosphate antiport (periplasm)
   D-Mannose 6-phosphate [periplasm] + 2 Phosphate [cytosol] => D-Mannose 6-phosphate [cytosol] + 2 Phosphate [periplasm]
   Genes: G2583_4457

177. D-mannose transport via PEP:Pyr PTS (periplasm)
   D-Mannose [periplasm] + Phosphoenolpyruvate [cytosol] => D-Mannose 6-phosphate [cytosol] + Pyruvate [cytosol]
   Genes: G2583_2266 and G2583_2267 and G2583_2268 and G2583_2947 and G2583_2948

178. Methanol reversible transport via diffusion (periplasm)
   Methanol [periplasm] <=> Methanol [cytosol]
   Genes: none (spontaneous)

179. D-methionine transport via ABC system (periplasm)
   ATP [cytosol] + H2O [cytosol] + D-Methionine [periplasm] => ADP [cytosol] + H+ [cytosol] + D-Methionine [cytosol] + Phosphate [cytosol]
   Genes: G2583_0202 and G2583_0203 and G2583_0201

180. L-methionine S-oxide transport via ABC system (periplasm)
   ATP [cytosol] + H2O [cytosol] + L-Methionine Sulfoxide [periplasm] => ADP [cytosol] + H+ [cytosol] + L-Methionine Sulfoxide [cytosol] + Phosphate [cytosol]

181. L-methionine R-oxide transport via ABC system (periplasm)
   ATP [cytosol] + H2O [cytosol] + L-methionine-R-sulfoxide [periplasm] => ADP [cytosol] + H+ [cytosol] + L-methionine-R-sulfoxide [cytosol] + Phosphate [cytosol]

182. L-methionine transport via ABC system (periplasm)
   ATP [cytosol] + H2O [cytosol] + L-Methionine [periplasm] => ADP [cytosol] + H+ [cytosol] + L-Methionine [cytosol] + Phosphate [cytosol]
   Genes: G2583_0202 and G2583_0203 and G2583_0201

183. mannitol transport via PEP:Pyr PTS (periplasm)
   D-Mannitol [periplasm] + Phosphoenolpyruvate [cytosol] => D-Mannitol 1-phosphate [cytosol] + Pyruvate [cytosol]
   Genes: G2583_4335 and G2583_2947 and G2583_2948

184. manganese (Mn+2) transport in via proton symport (periplasm)
   H+ [periplasm] + Mn2+ [periplasm] => H+ [cytosol] + Mn2+ [cytosol]
   Genes: G2583_2925

185. methanesulfonate transport via ABC system (periplasm)
   ATP [cytosol] + H2O [cytosol] + methanesulfonate [periplasm] => ADP [cytosol] + H+ [cytosol] + methanesulfonate [cytosol] + Phosphate [cytosol]
   Genes: G2583_1171 and G2583_1168 and G2583_1169

186. Nicotinic acid uptake (periplasm)
   Nicotinate [periplasm] => Nicotinate [cytosol]

187. NMN permease (periplasm)
   NMN [periplasm] => NMN [cytosol]
   Genes: G2583_0917

188. NMN transport via NMN glycohydrolase (periplasm), EC 3.2.2.14
   H2O [cytosol] + NMN [periplasm] => H+ [cytosol] + Nicotinamide [cytosol] + alpha-D-Ribose 5-phosphate [cytosol]

189. Orotate transport via proton symport (2 H) (periplasm)
   2 H+ [periplasm] + Orotate [periplasm] => 2 H+ [cytosol] + Orotate [cytosol]
   Genes: G2583_4264

190. phosphatidate transport via ABC system (n-C12:0, periplasm)
   ATP [cytosol] + H2O [cytosol] + 1,2-didodecanoyl-sn-glycerol 3-phosphate [cytosol] => ADP [cytosol] + H+ [cytosol] + 1,2-didodecanoyl-sn-glycerol 3-phosphate [periplasm] + Phosphate [cytosol]
   Genes: G2583_1149

191. phosphatidate transport via ABC system (n-C14:0, periplasm)
   ATP [cytosol] + H2O [cytosol] + 1,2-ditetradecanoyl-sn-glycerol 3-phosphate [cytosol] => ADP [cytosol] + H+ [cytosol] + 1,2-ditetradecanoyl-sn-glycerol 3-phosphate [periplasm] + Phosphate [cytosol]
   Genes: G2583_1149

192. phosphatidate transport via ABC system (n-C14:1, periplasm)
   ATP [cytosol] + H2O [cytosol] + 1,2-ditetradec-7-enoyl-sn-glycerol 3-phosphate [cytosol] => ADP [cytosol] + H+ [cytosol] + 1,2-ditetradec-7-enoyl-sn-glycerol 3-phosphate [periplasm] + Phosphate [cytosol]
   Genes: G2583_1149

193. phosphatidate transport via ABC system (n-C16:0, periplasm)
   ATP [cytosol] + H2O [cytosol] + 1,2-dihexadecanoyl-sn-glycerol 3-phosphate [cytosol] => ADP [cytosol] + H+ [cytosol] + 1,2-dihexadecanoyl-sn-glycerol 3-phosphate [periplasm] + Phosphate [cytosol]
   Genes: G2583_1149

194. phosphatidate transport via ABC system (n-C16:1, periplasm)
   ATP [cytosol] + H2O [cytosol] + 1,2-dihexadec-9-enoyl-sn-glycerol 3-phosphate [cytosol] => ADP [cytosol] + H+ [cytosol] + 1,2-dihexadec-9-enoyl-sn-glycerol 3-phosphate [periplasm] + Phosphate [cytosol]
   Genes: G2583_1149

195. phosphatidate transport via ABC system (n-C18:0, periplasm)
   ATP [cytosol] + H2O [cytosol] + 1,2-dioctadecanoyl-sn-glycerol 3-phosphate [cytosol] => ADP [cytosol] + H+ [cytosol] + 1,2-dioctadecanoyl-sn-glycerol 3-phosphate [periplasm] + Phosphate [cytosol]
   Genes: G2583_1149

196. phosphatidate transport via ABC system (n-C18:1, periplasm)
   ATP [cytosol] + H2O [cytosol] + 1,2-dioctadec-11-enoyl-sn-glycerol 3-phosphate [cytosol] => ADP [cytosol] + H+ [cytosol] + 1,2-dioctadec-11-enoyl-sn-glycerol 3-phosphate [periplasm] + Phosphate [cytosol]
   Genes: G2583_1149

197. phenylacetaldehyde reversible transport via proton symport (periplasm)
   H+ [periplasm] + Phenylacetaldehyde [periplasm] <=> H+ [cytosol] + Phenylacetaldehyde [cytosol]

198. phosphatidylethanolamine transport via ABC system (n-C12:0, periplasm)
   ATP [cytosol] + H2O [cytosol] + phosphatidylethanolamine (didodecanoyl, n-C12:0) [cytosol] => ADP [cytosol] + H+ [cytosol] + phosphatidylethanolamine (didodecanoyl, n-C12:0) [periplasm] + Phosphate [cytosol]
   Genes: G2583_1149

199. phosphatidylethanolamine transport via ABC system (n-C14:0, periplasm)
   ATP [cytosol] + H2O [cytosol] + phosphatidylethanolamine (ditetradecanoyl, n-C14:0) [cytosol] => ADP [cytosol] + H+ [cytosol] + phosphatidylethanolamine (ditetradecanoyl, n-C14:0) [periplasm] + Phosphate [cytosol]
   Genes: G2583_1149

200. phosphatidylethanolamine transport via ABC system (n-C14:1, periplasm)
   ATP [cytosol] + H2O [cytosol] + phosphatidylethanolamine (ditetradec-7-enoyl, n-C14:1) [cytosol] => ADP [cytosol] + H+ [cytosol] + phosphatidylethanolamine (ditetradec-7-enoyl, n-C14:1) [periplasm] + Phosphate [cytosol]
   Genes: G2583_1149

201. phosphatidylethanolamine transport via ABC system (n-C16:0, periplasm)
   ATP [cytosol] + H2O [cytosol] + phosphatidylethanolamine (dihexadecanoyl, n-C16:0) [cytosol] => ADP [cytosol] + H+ [cytosol] + phosphatidylethanolamine (dihexadecanoyl, n-C16:0) [periplasm] + Phosphate [cytosol]
   Genes: G2583_1149

202. phosphatidylethanolamine transport via ABC system (n-C16:1, periplasm)
   ATP [cytosol] + H2O [cytosol] + phosphatidylethanolamine (dihexadec-9enoyl, n-C16:1) [cytosol] => ADP [cytosol] + H+ [cytosol] + phosphatidylethanolamine (dihexadec-9enoyl, n-C16:1) [periplasm] + Phosphate [cytosol]
   Genes: G2583_1149

203. phosphatidylethanolamine transport via ABC system (n-C18:0, periplasm)
   ATP [cytosol] + H2O [cytosol] + phosphatidylethanolamine (dioctadecanoyl, n-C18:0) [cytosol] => ADP [cytosol] + H+ [cytosol] + phosphatidylethanolamine (dioctadecanoyl, n-C18:0) [periplasm] + Phosphate [cytosol]
   Genes: G2583_1149

204. phosphatidylethanolamine transport via ABC system (n-C18:1, periplasm)
   ATP [cytosol] + H2O [cytosol] + phosphatidylethanolamine (dioctadec-11-enoyl, n-C18:1) [cytosol] => ADP [cytosol] + H+ [cytosol] + phosphatidylethanolamine (dioctadec-11-enoyl, n-C18:1) [periplasm] + Phosphate [cytosol]
   Genes: G2583_1149

205. phosphatidylglycerol transport via ABC system (n-C12:0, periplasm)
   ATP [cytosol] + H2O [cytosol] + Phosphatidylglycerol (didodecanoyl, n-C12:0) [cytosol] => ADP [cytosol] + H+ [cytosol] + Phosphatidylglycerol (didodecanoyl, n-C12:0) [periplasm] + Phosphate [cytosol]
   Genes: G2583_1149

206. phosphatidylglycerol transport via ABC system (n-C14:0, periplasm)
   ATP [cytosol] + H2O [cytosol] + Phosphatidylglycerol (ditetradecanoyl, n-C14:0) [cytosol] => ADP [cytosol] + H+ [cytosol] + Phosphatidylglycerol (ditetradecanoyl, n-C14:0) [periplasm] + Phosphate [cytosol]
   Genes: G2583_1149

207. phosphatidylglycerol transport via ABC system (n-C14:1, periplasm)
   ATP [cytosol] + H2O [cytosol] + Phosphatidylglycerol (ditetradec-7-enoyl, n-C14:1) [cytosol] => ADP [cytosol] + H+ [cytosol] + Phosphatidylglycerol (ditetradec-7-enoyl, n-C14:1) [periplasm] + Phosphate [cytosol]
   Genes: G2583_1149

208. phosphatidylglycerol transport via ABC system (n-C16:0, periplasm)
   ATP [cytosol] + H2O [cytosol] + Phosphatidylglycerol (dihexadecanoyl, n-C16:0) [cytosol] => ADP [cytosol] + H+ [cytosol] + Phosphatidylglycerol (dihexadecanoyl, n-C16:0) [periplasm] + Phosphate [cytosol]
   Genes: G2583_1149

209. phosphatidylglycerol transport via ABC system (n-C16:1, periplasm)
   ATP [cytosol] + H2O [cytosol] + Phosphatidylglycerol (dihexadec-9-enoyl, n-C16:1) [cytosol] => ADP [cytosol] + H+ [cytosol] + Phosphatidylglycerol (dihexadec-9-enoyl, n-C16:1) [periplasm] + Phosphate [cytosol]
   Genes: G2583_1149

210. phosphatidylglycerol transport via ABC system (n-C18:0, periplasm)
   ATP [cytosol] + H2O [cytosol] + Phosphatidylglycerol (dioctadecanoyl, n-C18:0) [cytosol] => ADP [cytosol] + H+ [cytosol] + Phosphatidylglycerol (dioctadecanoyl, n-C18:0) [periplasm] + Phosphate [cytosol]
   Genes: G2583_1149

211. phosphatidylglycerol transport via ABC system (n-C18:1, periplasm)
   ATP [cytosol] + H2O [cytosol] + Phosphatidylglycerol (dioctadec-11-enoyl, n-C18:1) [cytosol] => ADP [cytosol] + H+ [cytosol] + Phosphatidylglycerol (dioctadec-11-enoyl, n-C18:1) [periplasm] + Phosphate [cytosol]
   Genes: G2583_1149

212. phosphatidylglycerophosphate transport via ABC system (n-C12:0, periplasm)
   ATP [cytosol] + H2O [cytosol] + Phosphatidylglycerophosphate (didodecanoyl, n-C12:0) [cytosol] => ADP [cytosol] + H+ [cytosol] + Phosphatidylglycerophosphate (didodecanoyl, n-C12:0) [periplasm] + Phosphate [cytosol]
   Genes: G2583_1149

213. phosphatidylglycerophosphate transport via ABC system (n-C14:0, periplasm)
   ATP [cytosol] + H2O [cytosol] + Phosphatidylglycerophosphate (ditetradecanoyl, n-C14:0) [cytosol] => ADP [cytosol] + H+ [cytosol] + Phosphatidylglycerophosphate (ditetradecanoyl, n-C14:0) [periplasm] + Phosphate [cytosol]
   Genes: G2583_1149

214. phosphatidylglycerophosphate transport via ABC system (n-C14:1, periplasm)
   ATP [cytosol] + H2O [cytosol] + Phosphatidylglycerophosphate (ditetradec-7-enoyl, n-C14:1) [cytosol] => ADP [cytosol] + H+ [cytosol] + Phosphatidylglycerophosphate (ditetradec-7-enoyl, n-C14:1) [periplasm] + Phosphate [cytosol]
   Genes: G2583_1149

215. phosphatidylglycerophosphate transport via ABC system (n-C16:0, periplasm)
   ATP [cytosol] + H2O [cytosol] + Phosphatidylglycerophosphate (dihexadecanoyl, n-C16:0) [cytosol] => ADP [cytosol] + H+ [cytosol] + Phosphatidylglycerophosphate (dihexadecanoyl, n-C16:0) [periplasm] + Phosphate [cytosol]
   Genes: G2583_1149

216. phosphatidylglycerophosphate transport via ABC system (n-C16:1, periplasm)
   ATP [cytosol] + H2O [cytosol] + Phosphatidylglycerophosphate (dihexadec-9-enoyl, n-C16:1) [cytosol] => ADP [cytosol] + H+ [cytosol] + Phosphatidylglycerophosphate (dihexadec-9-enoyl, n-C16:1) [periplasm] + Phosphate [cytosol]
   Genes: G2583_1149

217. phosphatidylglycerophosphate transport via ABC system (n-C18:0, periplasm)
   ATP [cytosol] + H2O [cytosol] + Phosphatidylglycerophosphate (dioctadecanoyl, n-C18:0) [cytosol] => ADP [cytosol] + H+ [cytosol] + Phosphatidylglycerophosphate (dioctadecanoyl, n-C18:0) [periplasm] + Phosphate [cytosol]
   Genes: G2583_1149

218. phosphatidylglycerophosphate transport via ABC system (n-C18:1, periplasm)
   ATP [cytosol] + H2O [cytosol] + Phosphatidylglycerophosphate (dioctadec-11-enoyl, n-C18:1) [cytosol] => ADP [cytosol] + H+ [cytosol] + Phosphatidylglycerophosphate (dioctadec-11-enoyl, n-C18:1) [periplasm] + Phosphate [cytosol]
   Genes: G2583_1149

219. protoheme transport via ABC system (periplasm), EC 3.6.3.41
   ATP [cytosol] + H2O [cytosol] + Protoheme [cytosol] => ADP [cytosol] + H+ [cytosol] + Protoheme [periplasm] + Phosphate [cytosol]
   Genes: G2583_2742 and G2583_2741 and G2583_2740 and G2583_2739 and G2583_2738

220. L-phenylalanine reversible transport via proton symport (periplasm)
   H+ [periplasm] + L-Phenylalanine [periplasm] <=> H+ [cytosol] + L-Phenylalanine [cytosol]
   Genes: G2583_1836 or G2583_0116 or G2583_0737

221. Pantothenate sodium symporter (periplasm)
   Sodium [periplasm] + (R)-Pantothenate [periplasm] => Sodium [cytosol] + (R)-Pantothenate [cytosol]
   Genes: G2583_3977

222. propanal transport via channel (periplasm)
   Propanal [cytosol] <=> Propanal [periplasm]

223. Na+/Propionate symporter (periplasm)
   Sodium [periplasm] + Propionate (n-C3:0) [periplasm] => Sodium [cytosol] + Propionate (n-C3:0) [cytosol]
   Genes: G2583_1248

224. 3-phenylpropionate transport via proton symport, reversible (periplasm)
   H+ [periplasm] + Phenylpropanoate [periplasm] <=> H+ [cytosol] + Phenylpropanoate [cytosol]
   Genes: G2583_3066

225. L-Prolinylglycine (Pro-Gly) transport via ABC system (periplasm)
   ATP [cytosol] + H2O [cytosol] + L-Prolinylglycine [periplasm] => ADP [cytosol] + H+ [cytosol] + Phosphate [cytosol] + L-Prolinylglycine [cytosol]
   Genes: G2583_4281 and G2583_4280 and G2583_4279 and G2583_4278 and G2583_4277

226. L-proline transport via ABC system (periplasm)
   ATP [cytosol] + H2O [cytosol] + L-Proline [periplasm] => ADP [cytosol] + H+ [cytosol] + Phosphate [cytosol] + L-Proline [cytosol]
   Genes: G2583_3325 and G2583_3326 and G2583_3327

227. L-proline reversible transport via proton symport (periplasm)
   H+ [periplasm] + L-Proline [periplasm] <=> H+ [cytosol] + L-Proline [cytosol]
   Genes: G2583_4937

228. Na+/Proline-L symporter (periplasm)
   Sodium [periplasm] + L-Proline [periplasm] => Sodium [cytosol] + L-Proline [cytosol]
   Genes: G2583_1248

229. psicoselysine transport via proton symport (periplasm)
   H+ [periplasm] + psicoselysine [periplasm] => H+ [cytosol] + psicoselysine [cytosol]
   Genes: G2583_4076

230. putrescine transport via ABC system (periplasm), EC 3.6.3.31
   ATP [cytosol] + H2O [cytosol] + Putrescine [periplasm] => ADP [cytosol] + H+ [cytosol] + Phosphate [cytosol] + Putrescine [cytosol]
   Genes: (G2583_1085 and G2583_1086 and G2583_1087 and G2583_1088) or (G2583_1384 and G2583_1383 and G2583_1382 and G2583_1381) or (G2583_1801 and G2583_1802 and G2583_1803 and G2583_1804)

231. putrescine/ornithine antiporter (periplasm)
   Ornithine [cytosol] + Putrescine [periplasm] <=> Ornithine [periplasm] + Putrescine [cytosol]
   Genes: G2583_0850

232. arginine/ornithine antiporter (periplasm)
   L-Arginine [periplasm] + Ornithine [cytosol] <=> L-Arginine [cytosol] + Ornithine [periplasm]
   Genes: G2583_1999

233. Arginine/agmatine antiport (periplasm)
   Agmatine [cytosol] + L-Arginine [periplasm] <=> Agmatine [periplasm] + L-Arginine [cytosol]
   Genes: G2583_4941

234. L-arginine transport out via proton antiport (cytoplasm to periplasm)
   L-Arginine [cytosol] + H+ [periplasm] => L-Arginine [periplasm] + H+ [cytosol]
   Genes: G2583_3577

235. L-arginine transport via ABC system (periplasm), EC 3.6.3.21
   L-Arginine [periplasm] + ATP [cytosol] + H2O [cytosol] => ADP [cytosol] + L-Arginine [cytosol] + H+ [cytosol] + Phosphate [cytosol]
   Genes: (G2583_2847 and G2583_2844 and G2583_2843 and G2583_2845) or (G2583_1097 and G2583_1094 and G2583_1095 and G2583_1098 and G2583_1096)

236. ornithine transport via ABC system (periplasm), EC 3.6.3.21
   ATP [cytosol] + H2O [cytosol] + Ornithine [periplasm] => ADP [cytosol] + H+ [cytosol] + Ornithine [cytosol] + Phosphate [cytosol]
   Genes: G2583_2847 and G2583_2844 and G2583_2843 and G2583_2845

237. putrescine transport in via proton symport
   H+ [periplasm] + Putrescine [periplasm] => H+ [cytosol] + Putrescine [cytosol]
   Genes: G2583_1643 or G2583_0850

238. pyridoxamine import
   Pyridoxamine [periplasm] => Pyridoxamine [cytosol]

239. pyridoxine import
   Pyridoxine [periplasm] => Pyridoxine [cytosol]

240. pyridoxal import
   Pyridoxal [periplasm] => Pyridoxal [cytosol]

241. Quinate transport (periplasm)
   Quinate [periplasm] <=> Quinate [cytosol]

242. D-ribose transport via ABC system (periplasm), EC 3.6.3.17
   ATP [cytosol] + H2O [cytosol] + D-Ribose [periplasm] => ADP [cytosol] + H+ [cytosol] + Phosphate [cytosol] + D-Ribose [cytosol]
   Genes: (G2583_5060 and G2583_5057 and G2583_5058 and G2583_5059) or (G2583_4545 and G2583_4547 and G2583_4546 and G2583_4544)

243. D-sorbitol transport via PEP:Pyr PTS (periplasm)
   Phosphoenolpyruvate [cytosol] + D-Sorbitol [periplasm] => Pyruvate [cytosol] + D-Sorbitol 6-phosphate [cytosol]
   Genes: G2583_2947 and G2583_2948 and G2583_3350 and G2583_3352 and G2583_3351

244. L-serine reversible transport via proton symport (periplasm)
   H+ [periplasm] + L-Serine [periplasm] <=> H+ [cytosol] + L-Serine [cytosol]
   Genes: G2583_3449 or G2583_3838

245. L-serine via sodium symport (periplasm)
   Sodium [periplasm] + L-Serine [periplasm] => Sodium [cytosol] + L-Serine [cytosol]
   Genes: G2583_3813

246. shikimate transport in via proton symport (periplasm)
   H+ [periplasm] + Shikimate [periplasm] => H+ [cytosol] + Shikimate [cytosol]
   Genes: G2583_2490

247. sucrose transport via PEP:Pyr  (periplasm)
   Phosphoenolpyruvate [cytosol] + Sucrose [periplasm] => Pyruvate [cytosol] + Sucrose 6-phosphate [cytosol]
   Genes: G2583_2949 and G2583_2960 and G2583_2947 and G2583_2948

248. sulfoacetate transport via ABC system (periplasm)
   ATP [cytosol] + H2O [cytosol] + sulfoacetate [periplasm] => ADP [cytosol] + H+ [cytosol] + Phosphate [cytosol] + sulfoacetate [cytosol]
   Genes: G2583_1171 and G2583_1168 and G2583_1169

249. D-tartrate transport via proton symport (3 H) (periplasm)
   3 H+ [periplasm] + D-tartrate [periplasm] => 3 H+ [cytosol] + D-tartrate [cytosol]
   Genes: G2583_4949

250. taurine transport via ABC system (periplasm), EC 3.6.3.36
   ATP [cytosol] + H2O [cytosol] + Taurine [periplasm] => ADP [cytosol] + H+ [cytosol] + Phosphate [cytosol] + Taurine [cytosol]
   Genes: G2583_0477 and G2583_0478 and G2583_0479

251. thiol:disulfide reductase (DsbC)
   protein disulfide isomerase II (oxidized) [periplasm] + fused thiol:disulfide interchange protein (reduced) [cytosol] => protein disulfide isomerase II (reduced) [periplasm] + fused thiol:disulfide interchange protein (oxidized) [cytosol]
   Genes: G2583_3546 and G2583_4963

252. thiol:disulfide reductase (DsbG)
   fused thiol:disulfide interchange protein (reduced) [cytosol] + periplasmic disulfide isomerase/thiol-disulphide oxidase (oxidized) [periplasm] => fused thiol:disulfide interchange protein (oxidized) [cytosol] + periplasmic disulfide isomerase/thiol-disulphide oxidase (reduced) [periplasm]
   Genes: G2583_4963 and G2583_0768

253. thymidine transport in via proton symport (periplasm)
   H+ [periplasm] + Thymidine [periplasm] => H+ [cytosol] + Thymidine [cytosol]
   Genes: G2583_2926 or G2583_3623

254. thiamine transport via ABC system (periplasm)
   ATP [cytosol] + H2O [cytosol] + Thiamin [periplasm] => ADP [cytosol] + H+ [cytosol] + Phosphate [cytosol] + Thiamin [cytosol]
   Genes: G2583_0071 and G2583_0070 and G2583_0069

255. thymine transport out via proton antiport (periplasm)
   H+ [periplasm] + Thymine [cytosol] => H+ [cytosol] + Thymine [periplasm]

256. trehalose transport via PEP:Pyr PTS (periplasm), EC 2.7.1.69
   Phosphoenolpyruvate [cytosol] + Trehalose [periplasm] => Pyruvate [cytosol] + alpha,alpha'-Trehalose 6-phosphate [cytosol]
   Genes: G2583_2949 and G2583_2947 and G2583_2948 and G2583_5069

257. L-tryptophan reversible transport via proton symport (periplasm)
   H+ [periplasm] + L-Tryptophan [periplasm] <=> H+ [cytosol] + L-Tryptophan [cytosol]
   Genes: G2583_3885 or G2583_4500 or G2583_1836 or G2583_0116

258. L-tyrosine reversible transport via proton symport (periplasm)
   H+ [periplasm] + L-Tyrosine [periplasm] <=> H+ [cytosol] + L-Tyrosine [cytosol]
   Genes: G2583_1836 or G2583_2358 or G2583_0116 or G2583_0737

259. uracil transport in via proton symport (periplasm)
   H+ [periplasm] + Uracil [periplasm] => H+ [cytosol] + Uracil [cytosol]
   Genes: G2583_3020

260. Urea transport via facilitate diffusion (periplasm)
   Urea [periplasm] <=> Urea [cytosol]
   Genes: G2583_4732

261. uridine transport in via proton symport (periplasm)
   H+ [periplasm] + Uridine [periplasm] => H+ [cytosol] + Uridine [cytosol]
   Genes: G2583_2926 or G2583_3623

262. L-valine transport via ABC system (periplasm)
   ATP [cytosol] + H2O [cytosol] + L-Valine [periplasm] => ADP [cytosol] + H+ [cytosol] + Phosphate [cytosol] + L-Valine [cytosol]
   Genes: G2583_4155 and G2583_4156 and G2583_4158 and G2583_4163 and G2583_4157

263. L-valine reversible transport via proton symport (periplasm)
   H+ [periplasm] + L-Valine [periplasm] <=> H+ [cytosol] + L-Valine [cytosol]
   Genes: G2583_0509 or (G2583_3330 and G2583_3329)

264. xanthine transport in via proton symport (periplasm)
   H+ [periplasm] + Xanthine [periplasm] => H+ [cytosol] + Xanthine [cytosol]
   Genes: G2583_4391 or G2583_3536

265. xanthine reversible transport (periplasm)
   Xanthine [periplasm] <=> Xanthine [cytosol]

266. D-xylose transport via ABC system (periplasm)
   ATP [cytosol] + H2O [cytosol] + D-Xylose [periplasm] => ADP [cytosol] + H+ [cytosol] + Phosphate [cytosol] + D-Xylose [cytosol]
   Genes: G2583_4308 and G2583_4309 and G2583_4310

267. D-xylose transport in via proton symport (periplasm)
   H+ [periplasm] + D-Xylose [periplasm] => H+ [cytosol] + D-Xylose [cytosol]
   Genes: G2583_4856

268. hexanoate transport via proton symport, reversible (periplasm)
   H+ [periplasm] + Hexanoate (n-C6:0) [periplasm] <=> H+ [cytosol] + Hexanoate (n-C6:0) [cytosol]

269. Tartrate facilitated transport periplasm
   L-tartrate [periplasm] <=> L-tartrate [cytosol]

270. Tartrate/succinate antiporter (periplasm)
   Succinate [cytosol] + L-tartrate [periplasm] <=> Succinate [periplasm] + L-tartrate [cytosol]
   Genes: G2583_3787

271. succinate transport via proton symport (2 H) (periplasm)
   2 H+ [periplasm] + Succinate [periplasm] => 2 H+ [cytosol] + Succinate [cytosol]
   Genes: G2583_4264

272. Citrate transport via succinate antiport (periplasm)
   Citrate [periplasm] + Succinate [cytosol] => Citrate [cytosol] + Succinate [periplasm]
   Genes: G2583_0776

273. citrate transport out via proton antiport (periplasm)
   Citrate [cytosol] + H+ [periplasm] => Citrate [periplasm] + H+ [cytosol]

274. Succintate transport via proton symport (3 H) (periplasm)
   3 H+ [periplasm] + Succinate [periplasm] => 3 H+ [cytosol] + Succinate [cytosol]
   Genes: G2583_4949 or G2583_4965

275. succinate:aspartate antiporter (periplasm)
   L-Aspartate [periplasm] + Succinate [cytosol] => L-Aspartate [cytosol] + Succinate [periplasm]
   Genes: G2583_4965 or G2583_4949 or G2583_0785 Closed in the default model.

276. succinate transport out via proton antiport (periplasm)
   H+ [periplasm] + Succinate [cytosol] => H+ [cytosol] + Succinate [periplasm]

277. succinate:fumarate antiporter (periplasm)
   Fumarate [periplasm] + Succinate [cytosol] => Fumarate [cytosol] + Succinate [periplasm]
   Genes: G2583_4949 or G2583_0785 or G2583_4965 Closed in the default model.

278. succinate:malate antiporter (periplasm)
   L-Malate [periplasm] + Succinate [cytosol] => L-Malate [cytosol] + Succinate [periplasm]
   Genes: G2583_4965 or G2583_4949 or G2583_0785 Closed in the default model.

279. L-malate transport out via proton antiport (periplasm)
   H+ [periplasm] + L-Malate [cytosol] => H+ [cytosol] + L-Malate [periplasm]

280. Malate transport via proton symport (2 H) (periplasm)
   2 H+ [periplasm] + L-Malate [periplasm] => 2 H+ [cytosol] + L-Malate [cytosol]
   Genes: G2583_4264

281. Malate transport via proton symport (3 H) (periplasm)
   3 H+ [periplasm] + L-Malate [periplasm] => 3 H+ [cytosol] + L-Malate [cytosol]
   Genes: G2583_4949 or G2583_4965

282. succinate:D-tartrate antiporter (periplasm)
   Succinate [cytosol] + D-tartrate [periplasm] => Succinate [periplasm] + D-tartrate [cytosol]
   Genes: G2583_4949 Closed in the default model.

283. Aminoimidazole riboside facilitated transport periplasm
   Aminoimidazole-riboside [periplasm] <=> Aminoimidazole-riboside [cytosol]

284. L cystine uptake via ABC system periplasm, EC 3.6.3.21
   ATP [cytosol] + L-Cystine [periplasm] + H2O [cytosol] => ADP [cytosol] + L-Cystine [cytosol] + H+ [cytosol] + Phosphate [cytosol]

285. 4-hydroxy-L-threonine transport
   4-Hydroxy-L-threonine [periplasm] + H+ [periplasm] <=> 4-Hydroxy-L-threonine [cytosol] + H+ [cytosol]
   Genes: G2583_3838

286. 1-deoxy-d-xyluose transport
   1-deoxy-D-xylulose [periplasm] + H+ [periplasm] => 1-deoxy-D-xylulose [cytosol] + H+ [cytosol]

287. Oxaloacetate transport via proton symport 2 H  periplasm
   2 H+ [periplasm] + Oxaloacetate [periplasm] => 2 H+ [cytosol] + Oxaloacetate [cytosol]
   Genes: G2583_4264

288. 4 hydroxyphenylacetate transport in via proton symport periplasm
   4-Hydroxyphenylacetate [periplasm] + H+ [periplasm] => 4-Hydroxyphenylacetate [cytosol] + H+ [cytosol]
   Genes: G2583_2786

289. S-methylmethionine permease (periplasm)
   H+ [periplasm] + S-Methyl-L-methionine [periplasm] => H+ [cytosol] + S-Methyl-L-methionine [cytosol]

290. Butyrate transport via proton symport; reversible (periplasm)
   Butyrate (n-C4:0) [periplasm] + H+ [periplasm] <=> Butyrate (n-C4:0) [cytosol] + H+ [cytosol]

291. 2-O-alpha-mannosyl-D-glycerate transport via PEP:Pyr PTS (periplasm)
   2(alpha-D-Mannosyl)-D-glycerate [periplasm] + Phosphoenolpyruvate [cytosol] => 2(alpha-D-Mannosyl-6-phosphate)-D-glycerate [cytosol] + Pyruvate [cytosol]

292. L-idonate transport via proton symport; reversible (periplasm), EC 3.6.3
   H+ [periplasm] + L-Idonate [periplasm] <=> H+ [cytosol] + L-Idonate [cytosol]

293. 5-Dehydro-D-gluconate transport via proton symport; reversible (periplasm)
   5-Dehydro-D-gluconate [periplasm] + H+ [periplasm] <=> 5-Dehydro-D-gluconate [cytosol] + H+ [cytosol]

294. L-xylulose transport in via proton symport (periplasm)
   H+ [periplasm] + L-Xylulose [periplasm] => H+ [cytosol] + L-Xylulose [cytosol]

295. D-allose transport via ABC system (periplasm)
   D-Allose [periplasm] + ATP [cytosol] + H2O [cytosol] => ADP [cytosol] + D-Allose [cytosol] + H+ [cytosol] + Phosphate [cytosol]

296. Xanthosine transport via proton symport (periplasm)
   H+ [periplasm] + Xanthosine [periplasm] <=> H+ [cytosol] + Xanthosine [cytosol]

297. acetoacetate transport via proton symport  (periplasm)
   Acetoacetate [periplasm] + H+ [periplasm] <=> Acetoacetate [cytosol] + H+ [cytosol]

298. N-Acetyl-D-galactosamine transport via PEP:Pyr PTS  (periplasm)
   N-Acetyl-D-galactosamine [periplasm] + Phosphoenolpyruvate [cytosol] => N Acetyl D galactosamine 6 phosphate [cytosol] + Pyruvate [cytosol]
   Genes: G2583_3855 and G2583_3856 and G2583_3857 and G2583_3858 and G2583_3859

299. L-arabinose transport via ABC system (periplasm), EC 3.6.3.17
   L-Arabinose [periplasm] + ATP [cytosol] + H2O [cytosol] => ADP [cytosol] + L-Arabinose [cytosol] + H+ [cytosol] + Phosphate [cytosol]
   Genes: G2583_2351 and G2583_2350 and G2583_2349

300. L-arabinose transport via proton symport (periplasm)
   L-Arabinose [periplasm] + H+ [periplasm] <=> L-Arabinose [cytosol] + H+ [cytosol]
   Genes: G2583_3498

301. L-arabinose transport via proton antiport (periplasm)
   L-Arabinose [cytosol] + H+ [periplasm] => L-Arabinose [periplasm] + H+ [cytosol]
   Genes: G2583_1893

302. Lysine/Cadaverine antiporter (periplasm)
   1,5-Diaminopentane [cytosol] + H+ [periplasm] + L-Lysine [periplasm] => 1,5-Diaminopentane [periplasm] + H+ [cytosol] + L-Lysine [cytosol]
   Genes: G2583_4959

303. L-lysine transport out via proton antiport (cytoplasm to periplasm)
   H+ [periplasm] + L-Lysine [cytosol] => H+ [cytosol] + L-Lysine [periplasm]
   Genes: G2583_3577

304. L-lysine transport via ABC system (periplasm), EC 3.6.3.21
   ATP [cytosol] + H2O [cytosol] + L-Lysine [periplasm] => ADP [cytosol] + H+ [cytosol] + L-Lysine [cytosol] + Phosphate [cytosol]
   Genes: G2583_2847 and G2583_2844 and G2583_2843 and G2583_2845

305. L-lysine transport in via proton symport (periplasm)
   H+ [periplasm] + L-Lysine [periplasm] => H+ [cytosol] + L-Lysine [cytosol]
   Genes: G2583_2699

306. D-carnitine transport via ABC system (periplasm)
   ATP [cytosol] + D-Carnitine [periplasm] + H2O [cytosol] => ADP [cytosol] + D-Carnitine [cytosol] + H+ [cytosol] + Phosphate [cytosol]
   Genes: G2583_3325 and G2583_3326 and G2583_3327

307. D-carnitine outward transport (H+ antiport)
   D-Carnitine [periplasm] + H+ [periplasm] <=> D-Carnitine [cytosol] + H+ [cytosol]
   Genes: G2583_4937

308. L-carnitine/D-carnitine antiporter (periplasm)
   D-Carnitine [cytosol] + L-Carnitine [periplasm] => D-Carnitine [periplasm] + L-Carnitine [cytosol]
   Genes: G2583_0042

309. L-cysteine export via ABC system (cytoplasm to periplasm), EC 3.6.3.21
   ATP [cytosol] + L-Cysteine [cytosol] + H2O [cytosol] => ADP [cytosol] + L-Cysteine [periplasm] + H+ [cytosol] + Phosphate [cytosol]
   Genes: G2583_1123 and G2583_1124

310. L-cysteine uptake via ABC system (periplasm), EC 3.6.3.21
   ATP [cytosol] + L-Cysteine [periplasm] + H2O [cytosol] => ADP [cytosol] + L-Cysteine [cytosol] + H+ [cytosol] + Phosphate [cytosol]

311. L-cysteine export via facilitated transport
   L-Cysteine [cytosol] => L-Cysteine [periplasm]
   Genes: G2583_3160 or G2583_1898

312. formate transport via proton symport (uptake only, periplasm)
   Formate [periplasm] + H+ [periplasm] => Formate [cytosol] + H+ [cytosol]
   Genes: G2583_1139 or G2583_3015

313. formate transport via diffusion (cytoplasm to periplasm)
   Formate [cytosol] => Formate [periplasm]
   Genes: G2583_1139 or G2583_3015

314. glutathione export via ABC system (cytoplasm to periplasm)
   ATP [cytosol] + Reduced glutathione [cytosol] + H2O [cytosol] => ADP [cytosol] + Reduced glutathione [periplasm] + H+ [cytosol] + Phosphate [cytosol]
   Genes: G2583_1123 and G2583_1124

315. Reduced glutathione via ABC system (periplasm)
   ATP [cytosol] + Reduced glutathione [periplasm] + H2O [cytosol] => ADP [cytosol] + Reduced glutathione [cytosol] + H+ [cytosol] + Phosphate [cytosol]
   Genes: G2583_1057 and G2583_1058 and G2583_1059 and G2583_1060

316. Indole transport via proton symport, reversible (periplasm)
   H+ [periplasm] + Indole [periplasm] <=> H+ [cytosol] + Indole [cytosol]
   Genes: G2583_3885

317. Indole transport via proton symport; irreversible (periplasm)
   H+ [cytosol] + Indole [cytosol] => H+ [periplasm] + Indole [periplasm]
   Genes: G2583_0575

318. Lactose transport via proton aniport (periplasm)
   H+ [periplasm] + Lactose [cytosol] => H+ [cytosol] + Lactose [periplasm]
   Genes: G2583_2713 or G2583_1893

319. Lactose transport via proton symport (periplasm)
   H+ [periplasm] + Lactose [periplasm] <=> H+ [cytosol] + Lactose [cytosol]
   Genes: G2583_0454

320. melibiose transport in via symport (periplasm)
   H+ [periplasm] + Melibiose [periplasm] => H+ [cytosol] + Melibiose [cytosol]
   Genes: G2583_4946

321. melibiose transport in via antiport (periplasm)
   H+ [periplasm] + Melibiose [cytosol] => H+ [cytosol] + Melibiose [periplasm]
   Genes: G2583_1893

322. spermidine transport via ABC system (periplasm), EC 3.6.3.31
   ATP [cytosol] + H2O [cytosol] + Spermidine [periplasm] => ADP [cytosol] + H+ [cytosol] + Phosphate [cytosol] + Spermidine [cytosol]
   Genes: (G2583_1384 and G2583_1383 and G2583_1382 and G2583_1381) or (G2583_1801 and G2583_1802 and G2583_1803 and G2583_1804)

323. spermidine transport out via proton antiport (periplasm)
   H+ [periplasm] + Spermidine [cytosol] => H+ [cytosol] + Spermidine [periplasm]
   Genes: G2583_1993 and G2583_1994

324. L-threonine transport via ABC system (periplasm)
   ATP [cytosol] + H2O [cytosol] + L-Threonine [periplasm] => ADP [cytosol] + H+ [cytosol] + Phosphate [cytosol] + L-Threonine [cytosol]
   Genes: G2583_4155 and G2583_4156 and G2583_4158 and G2583_4163 and G2583_4157

325. L-threonine efflux transport via proton antiport (periplasm)
   H+ [periplasm] + L-Threonine [cytosol] => H+ [cytosol] + L-Threonine [periplasm]
   Genes: G2583_1041 or G2583_4623

326. L-threonine reversible transport via proton symport (periplasm)
   H+ [periplasm] + L-Threonine [periplasm] <=> H+ [cytosol] + L-Threonine [cytosol]
   Genes: G2583_3838

327. L-threonine  via sodium symport (periplasm)
   Sodium [periplasm] + L-Threonine [periplasm] => Sodium [cytosol] + L-Threonine [cytosol]
   Genes: G2583_3813

328. D-arabinose transport via proton antiport (periplasm)
   D-Arabinose [cytosol] + H+ [periplasm] => D-Arabinose [periplasm] + H+ [cytosol]
   Genes: G2583_1893

329. D-arabinose transport via proton symport (periplasm)
   D-Arabinose [periplasm] + H+ [periplasm] <=> D-Arabinose [cytosol] + H+ [cytosol]
   Genes: G2583_3498

330. D-arabinose transport via ABC system (periplasm)
   D-Arabinose [periplasm] + ATP [cytosol] + H2O [cytosol] => ADP [cytosol] + D-Arabinose [cytosol] + H+ [cytosol] + Phosphate [cytosol]
   Genes: G2583_2351 and G2583_2350 and G2583_2349